One subsystem of SRR9274680.asm1 (Gibbons-Lab/2021_microbiome_course_data), a genome-scale metabolic model of an organism or community that the file does not name: 13 reactions and 14 genes.
The model file names no subsystems; reactions are grouped by the subsystem or pathway that their identifiers have in BiGG, VMH, KEGG or MetaCyc, so a group may be only a fragment of its pathway.

reaction | equation | compartment | EC | gene rule | PMID
3-sulfino-alanine transaminase (irreversible) | 3-Sulfino-L-alanine + 2-Oxoglutarate + H+ ⇌ 3-Sulfinopyruvate + L-Glutamate | cytosol | 2.6.1.1 | k141_20_5 | -
Alanyl aminopeptidase (cys-gly) | Cys Gly + H2O → L-Cysteine + Glycine | cytosol | 3.4.11.1, 3.4.11.2, 3.4.11.23, 3.4.13.-, 3.4.13.18 | k141_41_91 or k141_46_64 or k141_73_5 | -
Cysteine Desulfhydrase | L-Cysteine + H2O → Hydrogen sulfide + Ammonium + Pyruvate | cytosol | 4.4.1.1, 4.4.1.28, 4.4.1.8 | k141_18_5 or k141_20_25 or k141_41_56 or k141_56_6 | -
Cysteine synthase | O-Acetyl-L-serine + Hydrogen sulfide → Acetate + L-Cysteine + H+ | cytosol | 2.5.1.47, 2.5.1.65 | k141_39_17 or k141_41_57 | -
Cysteine desulfurase | L-Cysteine ⇌ L-Alanine + Sulfur | cytosol | - | k141_46_64 | -
Cysteine transaminase | 2-Oxoglutarate + L-Cysteine → L-Glutamate + Mercaptopyruvate | cytosol | 2.6.1.1, 2.6.1.3 | k141_11_45 or k141_20_5 | -
Cysteine synthase | O-Acetyl-L-serine + Hydrogen sulfide → Acetate + L-Cysteine + H+ | cytosol | 2.5.1.47, 2.5.1.65 | k141_41_57 | -
ASPA2 | 3-Sulfino-L-alanine + 2-Oxoglutarate + H+ → 3-Sulfinopyruvate + L-Glutamate | cytosol | - | k141_20_5 | -
Phosphoadenylyl-sulfate reductase (thioredoxin) | 3'-Phosphoadenylyl sulfate + Reduced thioredoxin → 2 H+ + Adenosine 3',5'-bisphosphate + Sulfite + Oxidized thioredoxin | cytosol | 1.8.4.8 | k141_41_129 | -
Serine O-acetyltransferase | Acetyl-CoA + L-Serine ⇌ O-Acetyl-L-serine + CoA | cytosol | 2.3.1.30 | k141_11_7 or k141_41_142 | -
Cysteine synthase  Thiosulfate | O-Acetyl-L-serine + Reduced thioredoxin + Thiosulfate → Acetate + L-Cysteine + H+ + Sulfite + Oxidized thioredoxin | cytosol | 2.5.1.47, 2.5.1.49, 4.2.99.8 | k141_39_17 or k141_41_57 | -
O-acetyl-L-serine sulfhydrylase | O-Acetyl-L-serine + Thiosulfate → Acetate + S-Sulfo-L-cysteine | cytosol | 2.5.1.47 | k141_18_5 or k141_41_57 | -
S-sulfo-L-cysteine sulfite lyase | 2 Reduced glutathione + S-Sulfo-L-cysteine → L-Cysteine + Oxidized glutathione + H+ + Sulfite | cytosol | - | - | -

Genes: k141_20_5, k141_39_17, k141_41_57, k141_41_91, k141_46_64, k141_73_5, k141_18_5, k141_20_25, k141_41_56, k141_56_6, k141_11_45, k141_41_129, k141_11_7, k141_41_142

Subsystem: Cysteine Metabolism